Others in Escherichia coli P02997067 6
Subsystem of AGORA2 Escherichia coli P02997067 6, a genome-scale metabolic model of Escherichia coli P02997067 6, version 2.01. It holds 4 reactions and 4 genes.

1. Carnityl-CoA dehydratse (CRNCDH), EC 4.2.1.149
   L-Carnitinyl-CoA ⇌ crotonobetainyl-CoA + H2O  (cytosol)
   Genes: ECP029970676_RS02490
   MetaNetX MNXR20191

2. 2,3-dihydroxybenzoate adenylate synthase (DHBS), EC 2.7.7.58
   2,3-Dihydroxybenzoate + ATP + H+ → (2,3-Dihydroxybenzoyl)adenylate + Diphosphate  (cytosol)
   Genes: ECP029970676_RS05330
   MetaNetX MNXR1543

3. NADPH protein-disulfide oxidoreductase (PRODTHLOX)
   NADP+ + Protein dithiol ⇌ H+ + NADPH + Protein disulfide  (cytosol)
   Genes: ECP029970676_RS26350
   MetaNetX MNXR7442

4. Peptide-methionine thioredoxin-disulfide S-oxidoreductase (TRDOXOX)
   H2O + Peptide-L-methionine + Oxidized thioredoxin ⇌ Peptide-L-methionine (R)-S-oxide + Reduced thioredoxin  (cytosol)
   Genes: ECP029970676_RS12975
   MetaNetX MNXR85179